Cardiolipin Biosynthesis CL(i-13:0/18:2(9Z,11Z)/20:0/24:0) (SMP0702571)

Organism: Rattus norvegicus
Category: Metabolite Pathway / Metabolic
Propagated by homology from SMP0242183

Description
Cardiolipin (CL) is an important component of the inner mitochondrial membrane where it constitutes about 20% of the total lipid composition. It is essential for the optimal function of numerous enzymes that are involved in mitochondrial energy metabolism (Wikipedia). Cardiolipin biosynthesis occurs mainly in the mitochondria, but there also exists an alternative synthesis route for CDP-diacylglycerol that takes place in the endoplasmic reticulum. This second route may supplement this pathway. All membrane-localized enzymes are coloured dark green in the image. First, dihydroxyacetone phosphate (or glycerone phosphate) from glycolysis is used by the cytosolic enzyme glycerol-3-phosphate dehydrogenase [NAD(+)] to synthesize sn-glycerol 3-phosphate. Second, the mitochondrial outer membrane enzyme glycerol-3-phosphate acyltransferase esterifies an acyl-group to the sn-1 position of sn-glycerol 3-phosphate to form 1-acyl-sn-glycerol 3-phosphate (lysophosphatidic acid or LPA). Third, the enzyme 1-acyl-sn-glycerol-3-phosphate acyltransferase converts LPA into phosphatidic acid (PA or 1,2-diacyl-sn-glycerol 3-phosphate) by esterifying an acyl-group to the sn-2 position of the glycerol backbone. PA is then transferred to the inner mitochondrial membrane to continue cardiolipin synthesis. Fourth, magnesium-dependent phosphatidate cytidylyltransferase catalyzes the conversion of PA into CDP-diacylglycerol. Fifth, CDP-diacylglycerol--glycerol-3-phosphate 3-phosphatidyltransferase synthesizes phosphatidylglycerophosphate (PGP). Sixth, phosphatidylglycerophosphatase and protein-tyrosine phosphatase dephosphorylates PGP to form phosphatidylglycerol (PG). Last, cardiolipin synthase catalyzes the synthesis of cardiolipin by transferring a phosphatidyl group from a second CDP-diacylglycerol to PG. It requires a divalent metal cation cofactor.

References
PMID 15057822, PMID 22673903, PMID 15489334, PMID 15632090